AGORA2 Enterococcus faecium E1972: Pyruvate metabolism
Organism: Enterococcus faecium E1972
18 reactions and 20 genes.

- Acetaldehyde + Coenzyme A + Nicotinamide adenine dinucleotide <=> Acetyl-CoA + proton + Nicotinamide adenine dinucleotide - reduced in the cytosol. acetaldehyde dehydrogenase (acetylating) (EC 1.2.1.10), encoded by OK9_RS17255.
- Acetyl-CoA + Carboxybiotin-carboxyl-carrier protein => Holocarboxylase (biotin covalent bound to Lys residue of apoC) + Malonyl-CoA in the cytosol. Acetyl-CoA:carbon-dioxide ligase (ADP-forming) (EC 6.4.1.2), encoded by OK9_RS13510 and OK9_RS13515.
- Acetyl-CoA + Carbon dioxide + Reduced ferredoxin <=> Coenzyme A + Oxidized ferredoxin + proton + Pyruvate in the cytosol. Pyruvate-flavodoxin oxidoreductase (EC 1.2.7.-) (EC 1.2.7.1), encoded by OK9_RS10295.
- D-lactate + Nicotinamide adenine dinucleotide <=> proton + Nicotinamide adenine dinucleotide - reduced + Pyruvate in the cytosol. D-Lactate Dehydrogenase (EC 1.1.1.28), encoded by OK9_RS12450.
- Coenzyme A + Pyruvate => Acetyl-CoA + Formate in the cytosol. pyruvate formate lyase (EC 2.3.1.54), encoded by OK9_RS12590 or OK9_RS12585.
- Acetyl-CoA + hydrogenphosphate <=> Acetyl phosphate + Coenzyme A in the cytosol. phosphotransacetylase (EC 2.3.1.8), encoded by OK9_RS07510.
- Acetate + ATP <=> Acetyl phosphate + ADP in the cytosol. acetate kinase (EC 2.7.2.1), encoded by OK9_RS15835.
- proton + O2 + hydrogenphosphate + Pyruvate => Acetyl phosphate + Carbon dioxide + Hydrogen peroxide in the cytosol. pyruvate oxidase (EC 1.2.3.3), encoded by OK9_RS18145.
- D-Glyceraldehyde + proton + Nicotinamide adenine dinucleotide - reduced <=> Glycerol + Nicotinamide adenine dinucleotide in the cytosol. alcohol dehydrogenase (glycerol) (EC 1.1.1.1), encoded by OK9_RS15025 or OK9_RS17255.
- glycerone + Phosphoenolpyruvate => Dihydroxyacetone phosphate + Pyruvate in the cytosol. Dihydroxyacetone phosphotransferase (EC 2.7.1.121), encoded by OK9_RS16320 or OK9_RS16320 or (OK9_RS19765 or OK9_RS16310) or OK9_RS16315.
- Dihydroxyacetone phosphate => methylglyoxal + hydrogenphosphate in the cytosol. Methylglyoxal Synthase (EC 4.2.3.3), encoded by OK9_RS14885.
- Reduced glutathione + methylglyoxal => (R)-S-lactoylglutathionate(1-) in the cytosol. Lactoylglutathione Lyase (EC 4.4.1.5), encoded by OK9_RS07910.
- Water + (R)-S-lactoylglutathionate(1-) => Reduced glutathione + proton + D-lactate in the cytosol. Hydroxyacylglutathione Hydrolase (EC 3.1.2.6), encoded by OK9_RS12105.
- 2 Ferricytochrome c + D-lactate => 2 Ferrocytochrome C + 2 proton + Pyruvate in the cytosol. D-Lactate dehydrogenase irreversible (EC 1.1.2.4, 1.1.2.5), encoded by OK9_RS12450.
- D-lactate + Ubiquinone-8 => Pyruvate + Ubiquinol-8 in the cytosol. D-lactate dehydrogenase (EC 1.1.2.4), encoded by OK9_RS12450.
- 2 Ferricytochrome c + L-lactate => 2 Ferrocytochrome C + 2 proton + Pyruvate in the cytosol. L-Lactate dehydrogenase, irreversible, encoded by OK9_RS11480 or OK9_RS19025.
- L-lactate + Ubiquinone-8 => Pyruvate + Ubiquinol-8 in the cytosol. L-Lactate dehydrogenase (ubiquinone) (EC 1.1.2.3), encoded by OK9_RS19025 or OK9_RS11480.
- L-lactate + Menaquinone 8 => Menaquinol 8 + Pyruvate in the cytosol. L-Lactate dehydrogenase (menaquinone) (EC 1.1.2.3), encoded by OK9_RS11480 or OK9_RS19025.